C5-Branched dibasic acid metabolism in Escherichia coli (strain SE11)
Subsystem of Path2Models BMID000000141156, a genome-scale metabolic model of Escherichia coli (strain SE11). It holds 5 reactions and 17 genes.
The model assigns no subsystems; reactions are grouped by the KEGG pathway of their KEGG reaction, so a group may be only a fragment of its pathway. Arrows are two-way because the pipeline did not curate directions.

- H2O + citraconate(2-) <-> D-erythro-3-methylmalate(2-) in the intracellular. R03898 (EC 4.2.1.35), encoded by ECSE_0071 or ECSE_0072. KEGG R03898.
- NADH(2-) + CO(2) + 2-oxobutanoate <-> D-erythro-3-methylmalate(2-) + NAD(+) in the intracellular. (2R,3S)-3-methylmalate:NAD+ oxidoreductase (EC 1.1.1.85, 1.1.1.n5), encoded by ECSE_0073. KEGG R00994.
- H2O + citraconate(2-) <-> D-citramalate(2-) in the intracellular. (R)-2-Methylmalate hydro-lyase (EC 4.2.1.35), encoded by ECSE_0071 or ECSE_0072. KEGG R03896.
- H(+) + 2 pyruvate <-> CO(2) + 2-acetyllactate in the intracellular. pyruvate:pyruvate acetaldehydetransferase (decarboxylating) (EC 2.2.1.6, 4.1.3.18), encoded by ECSE_0079 or ECSE_0080 or ECSE_3954 or ECSE_3955 or ECSE_4051 or ECSE_4052 or MetaCyc_GHUU_79_MONOMER or MetaCyc_GHUU_80_MONOMER or MetaCyc_GHUU_4021_MONOMER or MetaCyc_GHUU_4022_MONOMER or MetaCyc_GHUU_4124_MONOMER or MetaCyc_GHUU_4125_MONOMER. KEGG R00006, R00226.
- CoA + itaconate(2-) + ATP <-> itaconyl-CoA(5-) + ADP + phosphate in the intracellular. Itaconate:CoA ligase (ADP-forming) (EC 6.2.1.5), encoded by ECSE_0787 or ECSE_0788. KEGG R02404.